Pathway: Arginine biosynthesis - Paenibacillus sp. 32O-W
KEGG pathway pow00220
Organism: Paenibacillus sp. 32O-W (Prokaryotes > Bacteria > Bacilli > Paenibacillus)
The steps and any description are KEGG's general ones. This genome's genes are matched to them by orthology.
Class: Metabolism > Amino acid metabolism

[Ornithine biosynthesis, glutamate => ornithine (module M00028, complete in this genome)]
Step 1: L-Glutamate => N-Acetyl-L-glutamate. Acetyl-CoA + L-Glutamate <=> CoA + N-Acetyl-L-glutamate (R00259, EC 2.3.1.1). Catalysed by amino-acid N-acetyltransferase: IJ21_18680; glutamate N-acetyltransferase / amino-acid N-acetyltransferase: IJ21_06820.
Step 2: N-Acetyl-L-glutamate => N-Acetyl-L-glutamate 5-phosphate. ATP + N-Acetyl-L-glutamate <=> ADP + N-Acetyl-L-glutamate 5-phosphate (R02649, EC 2.7.2.8). Catalysed by acetylglutamate kinase: IJ21_06830.
Step 3: N-Acetyl-L-glutamate 5-phosphate => N-Acetyl-L-glutamate 5-semialdehyde. N-Acetyl-L-glutamate 5-semialdehyde + Orthophosphate + NADP+ <=> N-Acetyl-L-glutamate 5-phosphate + NADPH + H+ (R03443, EC 1.2.1.38). Catalysed by N-acetyl-gamma-glutamyl-phosphate reductase: IJ21_06810.
Step 4: N-Acetyl-L-glutamate 5-semialdehyde => N-Acetylornithine. N-Acetylornithine + 2-Oxoglutarate <=> N-Acetyl-L-glutamate 5-semialdehyde + L-Glutamate (R02283, EC 2.6.1.11). Catalysed by acetylornithine/N-succinyldiaminopimelate aminotransferase: IJ21_06840.
Step 5: N-Acetylornithine <=> L-Ornithine. N-Acetylornithine + L-Glutamate <=> L-Ornithine + N-Acetyl-L-glutamate (R02282, EC 2.3.1.35). Catalysed by glutamate N-acetyltransferase / amino-acid N-acetyltransferase: IJ21_06820.

[Arginine biosynthesis, ornithine => arginine (module M00844, complete in this genome)]
Step 1: Carbamoyl phosphate + L-Ornithine => L-Citrulline. Carbamoyl phosphate + L-Ornithine <=> Orthophosphate + L-Citrulline (R01398, EC 2.1.3.3). Catalysed by ornithine carbamoyltransferase: IJ21_06850.
Step 2: L-Citrulline + L-Aspartate => N-(L-Arginino)succinate. ATP + L-Citrulline + L-Aspartate <=> AMP + Diphosphate + N-(L-Arginino)succinate (R01954, EC 6.3.4.5). Catalysed by argininosuccinate synthase: IJ21_06860.
Step 3: N-(L-Arginino)succinate => L-Arginine + Fumarate. N-(L-Arginino)succinate <=> Fumarate + L-Arginine (R01086, EC 4.3.2.1). Catalysed by argininosuccinate lyase: IJ21_06870.

[Ornithine-ammonia cycle (module M00978, partly present)]
Step 1: Ammonia => L-Glutamine. ATP + L-Glutamate + Ammonia <=> ADP + Orthophosphate + L-Glutamine (R00253, EC 6.3.1.2). Catalysed by glutamine synthetase: IJ21_14160, IJ21_25300.
Step 2: L-Glutamine => Carbamoyl phosphate. 2 ATP + L-Glutamine + HCO3- + H2O <=> 2 ADP + Orthophosphate + L-Glutamate + Carbamoyl phosphate (R00575, EC 6.3.5.5). Catalysed by carbamoyl-phosphate synthase large subunit: IJ21_19790; carbamoyl-phosphate synthase small subunit: IJ21_19780.
Step 3: Carbamoyl phosphate => L-Citrulline. Reaction R01398 (IJ21_06850), as in step 1 of module M00844.
Step 4: L-Citrulline => N-(L-Arginino)succinate. Reaction R01954 (IJ21_06860), as in step 2 of module M00844.
Step 5: N-(L-Arginino)succinate => L-Arginine. Reaction R01086 (IJ21_06870), as in step 3 of module M00844.
Step 6: L-Arginine => CO2 + Ammonia. Reaction R13308. No gene is listed for this step.

[Further reactions]
* L-Glutamate <=> Ammonia. L-Glutamate + NAD+ + H2O <=> 2-Oxoglutarate + Ammonia + NADH + H+ (R00243, EC 1.4.1.2). Catalysed by glutamate dehydrogenase: IJ21_02290, IJ21_23410.
* L-Arginine <=> L-Citrulline. 2 L-Arginine + 3 Reduced flavodoxin + 4 Oxygen <=> 2 L-Citrulline + 2 Nitric oxide + 3 Oxidized flavodoxin + 4 H2O (R11711, EC 1.14.14.47). Catalysed by nitric-oxide synthase, bacterial: IJ21_22840.
* L-Glutamine => Ammonia. L-Glutamine + H2O <=> L-Glutamate + Ammonia (R00256, EC 3.5.1.2, 6.3.5.5). Catalysed by glutaminase: IJ21_38750; carbamoyl-phosphate synthase large subunit: IJ21_19790; carbamoyl-phosphate synthase small subunit: IJ21_19780; phosphoribosylformylglycinamidine synthase subunit PurQ / glutaminase: IJ21_46420.
* Urea-1-carboxylate => CO2. Urea-1-carboxylate + H2O <=> 2 CO2 + 2 Ammonia (R00005, EC 3.5.1.54). Catalysed by allophanate hydrolase: IJ21_00120.

[Modules complete in this genome]
* Ornithine biosynthesis, glutamate => ornithine (M00028)
* Arginine biosynthesis, ornithine => arginine (M00844)
